Carbon fixation in an organism or community that the file does not name
Subsystem of iMK_draft05 (jdtibochab/sensitivityAnalysis), a genome-scale metabolic model of an organism or community that the file does not name. It holds 6 reactions and 29 genes.
The model file names no subsystems; reactions are grouped by the subsystem or pathway that their identifiers have in BiGG, VMH, KEGG or MetaCyc, so a group may be only a fragment of its pathway.

- ATP C10H12N5O13P3 + Phosphate + Pyruvate → AMP C10H12N5O7P + Diphosphate + H+ + Phosphoenolpyruvate in the chloroplast. Pyruvate phosphate dikinase (EC 2.7.9.1), encoded by CylT012434-RA or CylT013395-RA. Reaction included by getModelFromHomology
- CO2 + H2O + Phosphoenolpyruvate → H+ + Oxaloacetate + Phosphate in the chloroplast. Phosphoenolpyruvate carboxylase, encoded by CylT021528-RA or CylT021565-RA or CylT022812-RA or CylT029936-RA. Reaction included by getModelFromHomology
- 3-Phospho-D-glyceroyl phosphate + H+ + NADPH ⇌ Glyceraldehyde 3-phosphate + NADP+ + Phosphate in the chloroplast. Glyceraldehyde-3-phosphate dehydrogenase (NADP+) (phosphorylating) (EC 1.2.1.13, 1.2.1.59), encoded by CylT004133-RA or CylT004334-RA or CylT005397-RA or CylT007645-RA or CylT010907-RA or CylT011533-RA or CylT012423-RA or CylT013121-RA or CylT020562-RA or CylT020563-RA or CylT021585-RA or CylT021586-RA or CylT022831-RA. Reaction included by getModelFromHomology
- Bicarbonate + H+ ⇌ CO2 + H2O in the mitochondria. HCO3 equilibration reaction (EC 4.2.1.1), encoded by CylT002819-RA or CylT012188-RA. Reaction included by getModelFromHomology
- D-Erythrose 4-phosphate + Dihydroxyacetone phosphate → Sedoheptulose 1,7-bisphosphate in the chloroplast. Sedoheptulose 1,7-bisphosphate D-glyceraldehyde-3-phosphate-lyase (EC 4.1.2.-, 4.1.2.13), encoded by CylT004146-RA or CylT006051-RA or CylT006144-RA or CylT006161-RA or CylT024364-RA. Reaction included by getModelFromHomology
- Bicarbonate + H+ ⇌ CO2 + H2O in the chloroplast. Carbonate dehydratase (HCO3 equilibration reaction), irreversible, chloroplast (EC 4.2.1.1), encoded by CylT001437-RA or CylT015600-RA or CylT019712-RA. Reaction included by getModelFromHomology

Genes: CylT021528-RA, CylT021565-RA, CylT022812-RA, CylT029936-RA, CylT012434-RA, CylT013395-RA, CylT004133-RA, CylT004334-RA, CylT005397-RA, CylT007645-RA, CylT010907-RA, CylT011533-RA, CylT012423-RA, CylT013121-RA, CylT020562-RA, CylT020563-RA, CylT021585-RA, CylT021586-RA, CylT022831-RA, CylT002819-RA, CylT012188-RA, CylT004146-RA, CylT006051-RA, CylT006144-RA, CylT006161-RA, CylT024364-RA, CylT001437-RA, CylT015600-RA, CylT019712-RA